One subsystem of KBase model GCF_000953655.1, a genome-scale metabolic model of Legionella hackeliae: 6 reactions and 9 genes.
The model file names no subsystems; reactions are grouped by the subsystem or pathway that their identifiers have in BiGG, VMH, KEGG or MetaCyc, so a group may be only a fragment of its pathway.

reaction | equation | compartment | EC | gene rule | PMID
2-phenylacetamide amidohydrolase | H2O + H+ + 2-Phenylacetamide <-> NH3 + PACT | cytosol | 3.5.1.4 | LHA_RS03640 and LHA_RS16135 | -
L-Phenylalanine,tetrahydrobiopterin:oxygen oxidoreductase (4-hydroxylating) | O2 + L-Phenylalanine + Tetrahydrobiopterin -> H2O + L-Tyrosine + Dihydrobiopterin | cytosol | 1.14.16.1 | LHA_RS03880 | -
(S)-3-hydroxyacyl-CoA:NAD+ oxidoreductase | NAD + 4 H+ + (3S)-3-Hydroxyadipyl-CoA <-> NADH + 3-Oxoadipyl-CoA | cytosol | 1.1.1.157, 1.1.1.35 | LHA_RS08480 and LHA_RS07180 | -
4-hydroxy-2-oxopentanoate pyruvate-lyase (acetaldehyde-forming) | Pyruvate + Acetaldehyde <-> 4-Hydroxy-2-oxovalerate | cytosol | 4.1.3.39 | LHA_RS10735 | -
L-Phenylalanine:2-oxoglutarate aminotransferase | 2-Oxoglutarate + L-Phenylalanine <-> L-Glutamate + Phenylpyruvate | cytosol | 2.6.1.1, 2.6.1.5, 2.6.1.57 | LHA_RS04685 and LHA_RS06510 | -
Phenylpyruvate:oxygen oxidoreductase (hydroxylating,decarboxylating) | O2 + Phenylpyruvate -> CO2 + 2-Hydroxyphenylacetate | cytosol | 1.13.11.27 | LHA_RS05100 | -

Subsystem: Phenylalanine metabolism